One subsystem of GCA_003086385 (mjrimon/Sulfolobus-panGEM), a genome-scale metabolic model of an organism or community that the file does not name: 6 reactions and 5 genes.
The model file names no subsystems; reactions are grouped by the subsystem or pathway that their identifiers have in BiGG, VMH, KEGG or MetaCyc, so a group may be only a fragment of its pathway.

- ATP + Shikimate => H+ + ADP + 3-phosphoshikimate in the cytosol. ATP:shikimate 3-phosphotransferase (EC 2.7.1.71), encoded by gp_WP_015385380_1.
- Phosphoenolpyruvate + 3-phosphoshikimate <=> Phosphate + 5-O--1-Carboxyvinyl-3-phosphoshikimate in the cytosol. Phosphoenolpyruvate:3-phosphoshikimate 5-O-(1-carboxyvinyl)-transferase (EC 2.5.1.19), encoded by gp_WP_176586672_1.
- 5-O--1-Carboxyvinyl-3-phosphoshikimate => Phosphate + Chorismate in the cytosol. 5-O-(1-Carboxyvinyl)-3-phosphoshikimate phosphate-lyase (chorismate-forming) (EC 4.2.3.5, 4.6.1.4), encoded by gp_WP_011277106_1.
- NADP + Shikimate <=> H+ + NADPH + 3-Dehydroshikimate in the cytosol. Shikimate:NADP+ 3-oxidoreductase (EC 1.1.1.25), encoded by gp_WP_061980055_1.
- NADP + Shikimate <=> H+ + NADPH + 5-Dehydroshikimate in the cytosol. Shikimate:NADP+ 5-oxidoreductase (EC 1.1.1.25), encoded by gp_WP_061980055_1.
- 5-Dehydroquinate => H2O + 3-Dehydroshikimate in the cytosol. 3-Dehydroquinate hydro-lyase (EC 4.2.1.10), encoded by gp_WP_011277109_1.

Genes: gp_WP_011277106_1, gp_WP_015385380_1, gp_WP_061980055_1, gp_WP_011277109_1, gp_WP_176586672_1

Subsystem: chorismate biosynthesis from 3-dehydroquinate